A KEGG organism pathway
Organism: Brucella canis RM6/66 (Prokaryotes > Bacteria > Alphaproteobacteria > Brucella)
Genes are placed on KEGG's reference pathway by orthology. The organism may not use every step.

Reactions
  L-Methionine => S-Adenosyl-L-methionine. Orthophosphate + Diphosphate + S-Adenosyl-L-methionine <=> ATP + L-Methionine + H2O (R00177, EC 2.5.1.6). Catalysed by S-adenosylmethionine synthetase: metK (DK60_87).
  3-Dehydroshikimate => 3,5-Dehydroshikimate. 3-Dehydroshikimate + NADP+ <=> 3,5-Dehydroshikimate + NADPH + H+ (R12885, EC 1.1.1.25). Catalysed by shikimate dehydrogenase: aroE (DK60_3).

This pathway is Biosynthesis of various plant secondary metabolites - Brucella canis RM6/66.
KEGG pathway bcar00999
Class: Metabolism > Biosynthesis of other secondary metabolites
